Cardiolipin Biosynthesis CL(10:0/13:0/14:0/23:0) (PW178691)

Organism: Homo sapiens
Category: Metabolic

Summary
Cardiolipin (CL) is an important component of the inner mitochondrial membrane where it constitutes about 20% of the total lipid composition. It is essential for the optimal function of numerous enzymes that are involved in mitochondrial energy metabolism (Wikipedia). Cardiolipin biosynthesis occurs mainly in the mitochondria, but there also exists an alternative synthesis route for CDP-diacylglycerol that takes place in the endoplasmic reticulum. This second route may supplement this pathway. All membrane-localized enzymes are coloured dark green in the image. First, dihydroxyacetone phosphate (or glycerone phosphate) from glycolysis is used by the cytosolic enzyme glycerol-3-phosphate dehydrogenase [NAD(+)] to synthesize sn-glycerol 3-phosphate. Second, the mitochondrial outer membrane enzyme glycerol-3-phosphate acyltransferase esterifies an acyl-group to the sn-1 position of sn-glycerol 3-phosphate to form 1-acyl-sn-glycerol 3-phosphate (lysophosphatidic acid or LPA). Third, the enzyme 1-acyl-sn-glycerol-3-phosphate acyltransferase converts LPA into phosphatidic acid (PA or 1,2-diacyl-sn-glycerol 3-phosphate) by esterifying an acyl-group to the sn-2 position of the glycerol backbone. PA is then transferred to the inner mitochondrial membrane to continue cardiolipin synthesis. Fourth, magnesium-dependent phosphatidate cytidylyltransferase catalyzes the conversion of PA into CDP-diacylglycerol. Fifth, CDP-diacylglycerol--glycerol-3-phosphate 3-phosphatidyltransferase synthesizes phosphatidylglycerophosphate (PGP). Sixth, phosphatidylglycerophosphatase and protein-tyrosine phosphatase dephosphorylates PGP to form phosphatidylglycerol (PG). Last, cardiolipin synthase catalyzes the synthesis of cardiolipin by transferring a phosphatidyl group from a second CDP-diacylglycerol to PG. It requires a divalent metal cation cofactor.

Proteins
Glycerol-3-phosphate dehydrogenase [NAD(+)], cytoplasmic (GPD1, P21695); 1-Acyl-sn-glycerol-3-phosphate acyltransferase epsilon (AGPAT5, Q9NUQ2); Phosphatidate cytidylyltransferase 2 (CDS2, O95674); CDP-diacylglycerol--glycerol-3-phosphate 3-phosphatidyltransferase, mitochondrial (PGS1, Q32NB8); Phosphatidylglycerophosphatase and protein-tyrosine phosphatase 1 (PTPMT1, Q8WUK0); Cardiolipin synthase (CRLS1, Q9UJA2); Glycerol-3-phosphate acyltransferase

Genes in the diagram
GPAM

Metabolites
Coenzyme A; Cytidine monophosphate; Cytidine triphosphate; Decanoyl-CoA; Dihydroxyacetone phosphate; Glycerol 3-phosphate; Hydrogen Ion; LysoPA(10:0/0:0); NAD; NADH; PA(10:0/13:0); PG(16:0/16:0); Phosphate; Pyrophosphate; Tridecanoyl-CoA; Water

Reactions among these elements
1. Dihydroxyacetone phosphate + NADH => Glycerol 3-phosphate + NAD; enzyme: Glycerol-3-phosphate dehydrogenase [NAD(+)], cytoplasmic (GPD1)
2. Decanoyl-CoA + Glycerol 3-phosphate => Coenzyme A + LysoPA(10:0/0:0); enzyme: Glycerol-3-phosphate acyltransferase (GPAM), glycerol-3-phosphate acyltransferase
3. LysoPA(10:0/0:0) + Tridecanoyl-CoA => Coenzyme A + PA(10:0/13:0); enzyme: 1-Acyl-sn-glycerol-3-phosphate acyltransferase epsilon

References
PMID 16678169, PMID 21173190, PMID 22409430, PMID 18238778, PMID 16460752